Valine, leucine and isoleucine degradation in Bifidobacteriaceae bacterium NR017
Subsystem of 2021361.5 (emmamglass/bacterialvaginosis_interactions), a genome-scale metabolic model of Bifidobacteriaceae bacterium NR017. It holds 4 reactions and 3 genes.
The model file names no subsystems; reactions are grouped by the subsystem or pathway that their identifiers have in BiGG, VMH, KEGG or MetaCyc, so a group may be only a fragment of its pathway.
Gene identifiers with a prefix, such as gvh:HMPREF9231_0304, appear to be sequence matches in KEGG and can belong to other species.

reaction | equation | compartment | EC | gene rule | PMID
rxn20619_c: Propionyl-Coa Carboxylase | H2CO3 + ATP + Propionyl-CoA → D-methylmalonyl-CoA + ADP + Phosphate + H+ | cytosol | 6.4.1.3 | gvh:HMPREF9231_0304 or gva:HMPREF0424_1199 | -
rxn38055_c: Valine Transaminase | 2-Oxoglutarate + L-Valine ⇌ L-Glutamate + 3-Methyl-2-oxobutanoate | cytosol | 2.6.1.42, 2.6.1.6 | gva:HMPREF0424_0858 | -
rxn38053_c: Isoleucine Transaminase | L-Isoleucine + 2-Oxoglutarate ⇌ 3MOP + L-Glutamate | cytosol | 2.6.1.42 | gva:HMPREF0424_0858 | -
rxn38054_c: BRANCHED-CHAINAMINOTRANSFERLEU-RXN | L-Leucine + 2-Oxoglutarate ⇌ 4MOP + L-Glutamate | cytosol | 2.6.1.42, 2.6.1.6, 2.6.1.67 | gva:HMPREF0424_0858 | -